O-Antigen nucleotide sugar biosynthesis - Streptomyces noursei NK660
KEGG pathway salu00541
Organism: Streptomyces noursei NK660 (Prokaryotes > Bacteria > Actinomycetota > Streptomyces)
Genes are placed on KEGG's reference pathway by orthology. The organism may not use every step.
Class: Metabolism > Glycan biosynthesis and metabolism

## dTDP-L-Rha biosynthesis, Glc-1P => dTDP-L-Rha (module M00793, complete in this genome)
1) D-Glucose 1-phosphate => dTDP-glucose. dTTP + D-Glucose 1-phosphate <=> Diphosphate + dTDP-glucose (R02328, EC 2.7.7.24). Catalysed by glucose-1-phosphate thymidylyltransferase: DC74_6614.
2) dTDP-glucose => dTDP-4-oxo-6-deoxy-D-glucose. dTDP-glucose <=> dTDP-4-oxo-6-deoxy-D-glucose + H2O (R06513, EC 4.2.1.46). Catalysed by dTDP-glucose 4,6-dehydratase: DC74_6601.
3) dTDP-4-oxo-6-deoxy-D-glucose <=> dTDP-4-dehydro-beta-L-rhamnose (R06514, EC 5.1.3.13). Catalysed by dTDP-4-dehydrorhamnose 3,5-epimerase: DC74_1139.
4) dTDP-4-dehydro-beta-L-rhamnose => dTDP-L-rhamnose. dTDP-L-rhamnose + NADP+ <=> dTDP-4-dehydro-beta-L-rhamnose + NADPH + H+ (R02777, EC 1.1.1.133). Catalysed by dTDP-4-dehydrorhamnose reductase: DC74_2032.

## GDP-D-Rha4NFormyl biosynthesis, GDP-Man => GDP-D-Rha4N => GDP-D-Rha4NFormyl (module M01034, partly present)
1) GDP-mannose => GDP-4-dehydro-6-deoxy-D-mannose. GDP-mannose <=> GDP-4-dehydro-6-deoxy-D-mannose + H2O (R00888, EC 4.2.1.47). Catalysed by GDPmannose 4,6-dehydratase: DC74_7910, DC74_1413.
2) GDP-4-dehydro-6-deoxy-D-mannose => GDP-4-amino-4,6-dideoxy-alpha-D-mannose. GDP-4-amino-4,6-dideoxy-alpha-D-mannose + 2-Oxoglutarate <=> GDP-4-dehydro-6-deoxy-D-mannose + L-Glutamate (R10460, EC 2.6.1.102). Catalysed by perosamine synthetase: DC74_7922, DC74_416, DC74_1397.
3) GDP-4-amino-4,6-dideoxy-alpha-D-mannose => GDP-N-formyl-alpha-D-perosamine. Reaction R12790. No gene is listed for this step.

## Further reactions
* UDP-glucose => UDP-glucuronate. UDP-glucose + H2O + 2 NAD+ <=> UDP-glucuronate + 2 NADH + 2 H+ (R00286, EC 1.1.1.22). Catalysed by UDPglucose 6-dehydrogenase: DC74_431, DC74_3494.
* N-Acetyl-D-mannosamine 6-phosphate <=> N-Acetylneuraminate 9-phosphate. N-Acetylneuraminate 9-phosphate + Orthophosphate <=> N-Acetyl-D-mannosamine 6-phosphate + Phosphoenolpyruvate + H2O (R04435, EC 2.5.1.56). Catalysed by N-acetylneuraminate synthase: DC74_5067.
* D-Glucose 1-phosphate <=> CDP-glucose. CTP + D-Glucose 1-phosphate <=> Diphosphate + CDP-glucose (R00956, EC 2.7.7.33). Catalysed by glucose-1-phosphate cytidylyltransferase: DC74_1132.
* UDP-N-acetyl-alpha-D-glucosamine => UDP-N-acetyl-2-amino-2-deoxy-D-glucuronate. UDP-N-acetyl-alpha-D-glucosamine + 2 NAD+ + H2O <=> UDP-N-acetyl-2-amino-2-deoxy-D-glucuronate + 2 NADH + 2 H+ (R00421, EC 1.1.1.136). Catalysed by UDP-N-acetyl-D-glucosamine dehydrogenase: DC74_3762.
* UDP-N-acetyl-2-amino-2-deoxy-D-glucuronate => UDP-2-acetamido-2-deoxy-alpha-D-ribo-hex-3-uluronate. UDP-N-acetyl-2-amino-2-deoxy-D-glucuronate + NAD+ <=> UDP-2-acetamido-2-deoxy-alpha-D-ribo-hex-3-uluronate + NADH + H+ (R10140, EC 1.1.1.335). Catalysed by UDP-N-acetyl-2-amino-2-deoxyglucuronate dehydrogenase: DC74_7991.
* N-Acetyl-D-mannosamine => N-Acetylneuraminate. N-Acetylneuraminate + Orthophosphate <=> N-Acetyl-D-mannosamine + Phosphoenolpyruvate + H2O (R01804, EC 2.5.1.56). Catalysed by N-acetylneuraminate synthase: DC74_5067.
* UDP-N-acetyl-alpha-D-glucosamine <=> UDP-N-acetyl-D-mannosamine (R00420, EC 5.1.3.14). Catalysed by UDP-N-acetylglucosamine 2-epimerase (non-hydrolysing): DC74_7307.
* D-Glucose 1-phosphate <=> UDP-glucose. UTP + D-Glucose 1-phosphate <=> Diphosphate + UDP-glucose (R00289, EC 2.7.7.9). Catalysed by UTP--glucose-1-phosphate uridylyltransferase: DC74_3638.
* N-Acetyl-alpha-D-glucosamine 1-phosphate => UDP-N-acetyl-alpha-D-glucosamine. UTP + N-Acetyl-alpha-D-glucosamine 1-phosphate <=> Diphosphate + UDP-N-acetyl-alpha-D-glucosamine (R00416, EC 2.7.7.23). Catalysed by bifunctional UDP-N-acetylglucosamine pyrophosphorylase / glucosamine-1-phosphate N-acetyltransferase: DC74_3567.

## Other genes on the map
* DC74_3579: UDP-glucose 4-epimerase [K01784; EC 5.1.3.2]
* DC74_6268: UDP-glucose 4-epimerase [K01784; EC 5.1.3.2]
* DC74_3420: UDP-glucose 4-epimerase [K01784; EC 5.1.3.2]
* DC74_3972: NAD-dependent epimerase/dehydratase [K01784; EC 5.1.3.2]
* DC74_3456: mannose-6-phosphate isomerase [K01809; EC 5.3.1.8]
* DC74_5098: phosphomannomutase [K01840; EC 5.4.2.8]
* DC74_3459: phosphomannomutase [K01840; EC 5.4.2.8]

## Modules complete in this genome
* dTDP-L-Rha biosynthesis, Glc-1P => dTDP-L-Rha (M00793)
* GDP-D-Rha4N biosynthesis, Fru-6P => GDP-D-Rha4N (M01006)
